Drug metabolism - cytochrome P450 in Gardnerella vaginalis
Subsystem of 2702.478 (emmamglass/bacterialvaginosis_interactions), a genome-scale metabolic model of Gardnerella vaginalis. It holds 4 reactions and 2 genes.
The model file names no subsystems; reactions are grouped by the subsystem or pathway that their identifiers have in BiGG, VMH, KEGG or MetaCyc, so a group may be only a fragment of its pathway.
The model names genes by KEGG entries, such as abs:AZOBR_p1130155. These are probably homologs, not this organism's own genes.

reaction | equation | compartment | EC | gene rule | PMID
4-Glutathionyl Cyclophosphamide Hydrolase | Aldophosphamide + GSH <-> 4-Glutathionyl cyclophosphamide + H2O | cytosol | 2.5.1.18 | abs:AZOBR_p1130155 | -
2-phenyl-1,3-propanediol monocarbamate:NAD+ oxidoreductase | 2-Phenyl-1,3-propanediol monocarbamate + NAD <-> 3-Carbamoyl-2-phenylpropionaldehyde + NADH + H+ | cytosol | 1.1.1.1 | gvg:HMPREF0421_20841 | -
4-hydroxy-5-phenyltetrahydro-1,3-oxazin-2-one:NAD+ oxidoreductase | 4-Hydroxy-5-phenyltetrahydro-1,3-oxazin-2-one + NAD -> 5-Phenyl-1,3-oxazinane-2,4-dione + NADH + H+ | cytosol | 1.1.1.1 | gvg:HMPREF0421_20841 | -
alcophosphamide:NAD+ oxidoreductase | NADH + H+ + Aldophosphamide <-> Alcophosphamide + NAD | cytosol | 1.1.1.1 | gvg:HMPREF0421_20841 | -

Genes: abs:AZOBR_p1130155, gvg:HMPREF0421_20841